Results_151012_glucose_0.25_iMM904_NADcorrected_1127_FTHFLm_g_m_n_c (tlawrence3/Tasmanian-Devil): Fructose and mannose metabolism
Organism: Saccharomyces cerevisiae S288C
3 reactions and 4 genes.
The model file names no subsystems; reactions are grouped by the subsystem or pathway that their identifiers have in BiGG, VMH, KEGG or MetaCyc, so a group may be only a fragment of its pathway.

1. Mannose 1 phosphate guanylyltransferase, EC 2.7.7.13
   GMP + D Mannose 1 phosphate -> GDP D mannose  (cytosol)
   Genes: PSA1 [YDL055C]

2. Fructose 2 6 bisphosphate 2 phosphatase, EC 3.1.3.46
   D Fructose 2 6 bisphosphate -> D Fructose 6 phosphate  (cytosol)
   Genes: FBP26 [YJL155C]

3. 6 phosphofructo 2 kinase, EC 2.7.1.105
   D Fructose 6 phosphate -> D Fructose 2 6 bisphosphate  (cytosol)
   Genes: PFK26 [YIL107C] or PFK27 [YOL136C]

Genes: FBP26, PSA1, PFK26, PFK27